A KEGG organism pathway
Organism: Paenibacillus lutimineralis (Prokaryotes > Bacteria > Bacilli > Paenibacillus)
Derived from the reference map by orthology, which does not show that the pathway is active here.

Reaction sequence 1
(1) D-Fructose 6-phosphate => D-Glucosamine 6-phosphate. L-Glutamine + D-Fructose 6-phosphate <=> L-Glutamate + D-Glucosamine 6-phosphate (R00768, EC 2.6.1.16). Catalysed by glutamine---fructose-6-phosphate transaminase (isomerizing): EI981_02370, EI981_07440, glmS (EI981_24950).
(2) D-Glucosamine 6-phosphate => alpha-D-Glucosamine 1-phosphate. alpha-D-Glucosamine 1-phosphate <=> D-Glucosamine 6-phosphate (R02060, EC 5.4.2.10). Catalysed by phosphoglucosamine mutase: EI981_24955.
(3) alpha-D-Glucosamine 1-phosphate => N-Acetyl-alpha-D-glucosamine 1-phosphate. Acetyl-CoA + alpha-D-Glucosamine 1-phosphate <=> CoA + N-Acetyl-alpha-D-glucosamine 1-phosphate (R05332, EC 2.3.1.157). Catalysed by bifunctional UDP-N-acetylglucosamine pyrophosphorylase / glucosamine-1-phosphate N-acetyltransferase: glmU (EI981_00190), EI981_14185.
(4) N-Acetyl-alpha-D-glucosamine 1-phosphate => UDP-N-acetyl-alpha-D-glucosamine. UTP + N-Acetyl-alpha-D-glucosamine 1-phosphate <=> Diphosphate + UDP-N-acetyl-alpha-D-glucosamine (R00416, EC 2.7.7.23). Catalysed by bifunctional UDP-N-acetylglucosamine pyrophosphorylase / glucosamine-1-phosphate N-acetyltransferase: glmU, EI981_14185.
(5) UDP-N-acetyl-alpha-D-glucosamine => UDP-N-acetyl-3-(1-carboxyvinyl)-D-glucosamine. Phosphoenolpyruvate + UDP-N-acetyl-alpha-D-glucosamine <=> UDP-N-acetyl-3-(1-carboxyvinyl)-D-glucosamine + Orthophosphate (R00660, EC 2.5.1.7). Catalysed by UDP-N-acetylglucosamine 1-carboxyvinyltransferase: EI981_00590, murA (EI981_08620), murA (EI981_26565).
(6) UDP-N-acetyl-3-(1-carboxyvinyl)-D-glucosamine => UDP-N-acetylmuramate. UDP-N-acetylmuramate + NAD+ <=> UDP-N-acetyl-3-(1-carboxyvinyl)-D-glucosamine + NADH + H+ (R03191, EC 1.3.1.98). Catalysed by UDP-N-acetylmuramate dehydrogenase: murB (EI981_08615), EI981_15390. Alternatively: UDP-N-acetylmuramate + NADP+ <=> UDP-N-acetyl-3-(1-carboxyvinyl)-D-glucosamine + NADPH + H+ (R03192, EC 1.3.1.98). Catalysed by UDP-N-acetylmuramate dehydrogenase: murB, EI981_15390.

Reaction sequence 2
(1) D-Glucose 1-phosphate => dTDP-glucose. dTTP + D-Glucose 1-phosphate <=> Diphosphate + dTDP-glucose (R02328, EC 2.7.7.24). Catalysed by glucose-1-phosphate thymidylyltransferase: EI981_23500, EI981_25800.
(2) dTDP-glucose => dTDP-4-oxo-6-deoxy-D-glucose. dTDP-glucose <=> dTDP-4-oxo-6-deoxy-D-glucose + H2O (R06513, EC 4.2.1.46). Catalysed by dTDP-glucose 4,6-dehydratase: rfbB (EI981_25790).
(3) dTDP-4-oxo-6-deoxy-D-glucose <=> dTDP-4-dehydro-beta-L-rhamnose (R06514, EC 5.1.3.13). Catalysed by dTDP-4-dehydrorhamnose 3,5-epimerase: rfbC (EI981_25795).
(4) dTDP-4-dehydro-beta-L-rhamnose => dTDP-L-rhamnose. dTDP-L-rhamnose + NADP+ <=> dTDP-4-dehydro-beta-L-rhamnose + NADPH + H+ (R02777, EC 1.1.1.133). Catalysed by dTDP-4-dehydrorhamnose reductase: rfbD (EI981_25785), EI981_26230.

Reaction sequence 3
(1) alpha-D-Glucose => alpha-D-Glucose 6-phosphate. ATP + alpha-D-Glucose <=> ADP + alpha-D-Glucose 6-phosphate (R01786, EC 2.7.1.2). Catalysed by glucokinase: EI981_00930, EI981_02380, EI981_08860, EI981_23330.
(2) alpha-D-Glucose 6-phosphate => D-Glucose 1-phosphate. D-Glucose 1-phosphate <=> alpha-D-Glucose 6-phosphate (R00959, EC 5.4.2.2). Catalysed by phosphoglucomutase: EI981_26420.
(3) D-Glucose 1-phosphate => UDP-glucose. UTP + D-Glucose 1-phosphate <=> Diphosphate + UDP-glucose (R00289, EC 2.7.7.9). Catalysed by UTP--glucose-1-phosphate uridylyltransferase: galU (EI981_04390), galU (EI981_14775), galU (EI981_25900).

Reaction sequence 4
(1) GDP-mannose => GDP-4-dehydro-6-deoxy-D-mannose. GDP-mannose <=> GDP-4-dehydro-6-deoxy-D-mannose + H2O (R00888, EC 4.2.1.47). Catalysed by GDPmannose 4,6-dehydratase: gmd (EI981_25880).
(2) GDP-4-dehydro-6-deoxy-D-mannose => GDP-6-deoxy-D-mannose. GDP-6-deoxy-D-mannose + NAD+ <=> GDP-4-dehydro-6-deoxy-D-mannose + NADH + H+ (R03397, EC 1.1.1.281). Catalysed by GDP-4-dehydro-6-deoxy-D-mannose reductase: EI981_25875. Alternatively: GDP-6-deoxy-D-mannose + NADP+ <=> GDP-4-dehydro-6-deoxy-D-mannose + NADPH + H+ (R03399, EC 1.1.1.281). Catalysed by GDP-4-dehydro-6-deoxy-D-mannose reductase: EI981_25875.

Reaction sequence 5
(1) alpha-D-Galactose => alpha-D-Galactose 1-phosphate. ATP + alpha-D-Galactose <=> ADP + alpha-D-Galactose 1-phosphate (R01092, EC 2.7.1.6). Catalysed by galactokinase: EI981_22340.
(2) alpha-D-Galactose 1-phosphate => UDP-alpha-D-galactose. UDP-glucose + alpha-D-Galactose 1-phosphate <=> D-Glucose 1-phosphate + UDP-alpha-D-galactose (R00955, EC 2.7.7.12). Catalysed by UDPglucose--hexose-1-phosphate uridylyltransferase: EI981_22330.

Reaction sequence 6
(1) D-Glucose 1-phosphate => CDP-glucose. CTP + D-Glucose 1-phosphate <=> Diphosphate + CDP-glucose (R00956, EC 2.7.7.33). Catalysed by glucose-1-phosphate cytidylyltransferase: rfbF (EI981_25820).
(2) CDP-glucose => CDP-4-dehydro-6-deoxy-D-glucose. CDP-glucose <=> CDP-4-dehydro-6-deoxy-D-glucose + H2O (R02426, EC 4.2.1.45). Catalysed by CDP-glucose 4,6-dehydratase: rfbG (EI981_25815).
(3) CDP-4-dehydro-6-deoxy-D-glucose => CDP-4-dehydro-3,6-dideoxy-D-glucose. CDP-4-dehydro-3,6-dideoxy-D-glucose + NAD+ + H2O <=> CDP-4-dehydro-6-deoxy-D-glucose + NADH + H+ (R03391, EC 1.17.1.1). Catalysed by CDP-4-dehydro-6-deoxyglucose reductase, E1: rfbH (EI981_25825). Alternatively: CDP-4-dehydro-3,6-dideoxy-D-glucose + NADP+ + H2O <=> CDP-4-dehydro-6-deoxy-D-glucose + NADPH + H+ (R03392, EC 1.17.1.1). Catalysed by CDP-4-dehydro-6-deoxyglucose reductase, E1: rfbH.
(4) CDP-4-dehydro-3,6-dideoxy-D-glucose => CDP-abequose. CDP-4-dehydro-3,6-dideoxy-D-glucose + NADPH + H+ <=> CDP-abequose + NADP+ (R08711, EC 1.1.1.341). Catalysed by CDP-abequose synthase: EI981_25810.

Reaction sequence 7 (genes listed for only part of it)
(1) D-Fructose 6-phosphate <=> D-Mannose 6-phosphate. D-Mannose 6-phosphate <=> D-Fructose 6-phosphate (R00772, EC 5.3.1.8). Catalysed by mannose-6-phosphate isomerase: manA (EI981_08855).
(2) D-Mannose 6-phosphate => D-Mannose 1-phosphate. Reaction R01818. No gene is listed for this step.
(3) D-Mannose 1-phosphate => GDP-mannose. GTP + D-Mannose 1-phosphate <=> Diphosphate + GDP-mannose (R00885, EC 2.7.7.13). Catalysed by mannose-1-phosphate guanylyltransferase: EI981_25885.
(4) GDP-mannose => GDP-4-dehydro-6-deoxy-D-mannose. Reaction R00888 (gmd), as in step 1 of reaction sequence 4.
(5) GDP-4-dehydro-6-deoxy-D-mannose => GDP-4-amino-4,6-dideoxy-alpha-D-mannose. GDP-4-amino-4,6-dideoxy-alpha-D-mannose + 2-Oxoglutarate <=> GDP-4-dehydro-6-deoxy-D-mannose + L-Glutamate (R10460, EC 2.6.1.102). Catalysed by perosamine synthetase: EI981_02295, EI981_25865.

Reaction sequence 8 (genes listed for only part of it)
(1) UDP-N-acetyl-alpha-D-glucosamine => UDP-N-acetyl-2-amino-2-deoxy-D-glucuronate. UDP-N-acetyl-alpha-D-glucosamine + 2 NAD+ + H2O <=> UDP-N-acetyl-2-amino-2-deoxy-D-glucuronate + 2 NADH + 2 H+ (R00421, EC 1.1.1.136). Catalysed by UDP-N-acetyl-D-glucosamine dehydrogenase: EI981_27140.
(2) UDP-N-acetyl-2-amino-2-deoxy-D-glucuronate => UDP-2-acetamido-2-deoxy-alpha-D-ribo-hex-3-uluronate. UDP-N-acetyl-2-amino-2-deoxy-D-glucuronate + NAD+ <=> UDP-2-acetamido-2-deoxy-alpha-D-ribo-hex-3-uluronate + NADH + H+ (R10140, EC 1.1.1.335). Catalysed by UDP-N-acetyl-2-amino-2-deoxyglucuronate dehydrogenase: EI981_18335, EI981_27145.
(3) UDP-2-acetamido-2-deoxy-alpha-D-ribo-hex-3-uluronate => UDP-2-acetamido-3-amino-2,3-dideoxy-alpha-D-glucuronate. Reaction R10141. No gene is listed for this step.
(4) UDP-2-acetamido-3-amino-2,3-dideoxy-alpha-D-glucuronate => UDP-2,3-diacetamido-2,3-dideoxy-alpha-D-glucuronate. Acetyl-CoA + UDP-2-acetamido-3-amino-2,3-dideoxy-alpha-D-glucuronate <=> CoA + UDP-2,3-diacetamido-2,3-dideoxy-alpha-D-glucuronate (R10100, EC 2.3.1.201). Catalysed by UDP-2-acetamido-3-amino-2,3-dideoxy-glucuronate N-acetyltransferase: EI981_27135.
(5) UDP-2,3-diacetamido-2,3-dideoxy-alpha-D-glucuronate => UDP-2,3-diacetamido-2,3-dideoxy-alpha-D-mannuronate. Reaction R09600. No gene is listed for this step.

Reaction sequence 9 (genes listed for only part of it)
(1) UDP-glucose => UDP-glucuronate. UDP-glucose + H2O + 2 NAD+ <=> UDP-glucuronate + 2 NADH + 2 H+ (R00286, EC 1.1.1.22). Catalysed by UDPglucose 6-dehydrogenase: EI981_14765.
(2) UDP-glucuronate => UDP-D-xylose. UDP-glucuronate <=> UDP-D-xylose + CO2 (R01384, EC 4.1.1.35). Catalysed by UDP-glucuronate decarboxylase: EI981_14770.
(3) UDP-D-xylose <=> UDP-L-arabinose. Reaction R01473. No gene is listed for this step.

Further reactions
1,6-Anhydro-N-acetyl-beta-muramate => N-Acetylmuramic acid 6-phosphate. ATP + 1,6-Anhydro-N-acetyl-beta-muramate + H2O <=> ADP + N-Acetylmuramic acid 6-phosphate (R12755, EC 2.7.1.170). Catalysed by anhydro-N-acetylmuramic acid kinase: EI981_26040.
UDP-N-acetyl-alpha-D-glucosamine <=> UDP-N-acetyl-D-mannosamine (R00420, EC 5.1.3.14). Catalysed by UDP-N-acetylglucosamine 2-epimerase (non-hydrolysing): EI981_26630.
UDP-glucose <=> UDP-alpha-D-galactose (R00291, EC 5.1.3.2). Catalysed by UDP-glucose 4-epimerase: EI981_02665, galE (EI981_22335), EI981_27170.
D-Glucose 1-phosphate => ADP-glucose. ATP + D-Glucose 1-phosphate <=> Diphosphate + ADP-glucose (R00948, EC 2.7.7.27). Catalysed by glucose-1-phosphate adenylyltransferase: EI981_11555.
alpha-D-Glucose 6-phosphate <=> D-Fructose 6-phosphate (R13199, EC 5.3.1.9). Catalysed by glucose-6-phosphate isomerase: EI981_21680.
D-Fructose => D-Fructose 6-phosphate. ATP + D-Fructose <=> ADP + D-Fructose 6-phosphate (R00760, EC 2.7.1.4). Catalysed by fructokinase: EI981_18625.

This pathway is Biosynthesis of nucleotide sugars - Paenibacillus lutimineralis.
KEGG pathway plut01250
Class: Pathway map

Modules complete in this genome
UDP-Glc biosynthesis, Glc => UDP-Glc (M00549)
UDP-Gal biosynthesis, Gal => UDP-Gal (M00554)
dTDP-L-Rha biosynthesis, Glc-1P => dTDP-L-Rha (M00793)
UDP-GlcNAc biosynthesis, prokaryotes, Fru-6P => UDP-GlcNAc (M00909)
UDP-MurNAc biosynthesis, Fru-6P => UDP-MurNAc (M00995)
GDP-D-Rha biosynthesis, GDP-Man => GDP-D-Rha (M01018)
